39778.224 (emmamglass/PATHGENN): Fatty acid biosynthesis
Organism: Veillonella dispar
32 reactions and 10 genes.
The model file names no subsystems; reactions are grouped by the subsystem or pathway that their identifiers have in BiGG, VMH, KEGG or MetaCyc, so a group may be only a fragment of its pathway.
The model names genes by KEGG entries, such as cdy:F3K33_18190. These are probably homologs, not this organism's own genes.

1. Acyl-Coenzyme A Ligase (rxn37337_c), EC 6.2.1.3
   CoA + Palmitate + ATP -> PPi + AMP + Palmitoyl-CoA + H+  (cytosol)
   Genes: cdy:F3K33_18190 or vdn:NCTC11831_01286 or bgm:CAL15_20670

2. Fatty-Acid Synthase (rxn31323_c), EC 2.3.1.85, 2.3.1.86, 4.2.1.58
   (R)-3-Hydroxyoctanoyl-[acyl-carrier protein] <-> (2E)-Octenoyl-[acp] + H2O  (cytosol)
   Genes: vpr:Vpar_0534

3. Trans Oct-2-Enoyl-[Acp] Reductase (rxn25746_c), EC 1.3.1.9, 2.3.1.86
   Octanoyl-ACP + NAD <-> NADH + H+ + (2E)-Octenoyl-[acp]  (cytosol)
   Genes: vdn:NCTC11831_01240 or vdn:NCTC11831_01247

4. Fatty-Acid Synthase (rxn31322_c), EC 2.3.1.85, 2.3.1.86, 4.2.1.58
   D-3-Hydroxyhexanoyl-[acp] <-> (2E)-Hexenoyl-[acp] + H2O  (cytosol)
   Genes: vpr:Vpar_0534

5. Trans Hex-2-Enoyl-[Acp]-Reductase (rxn25745_c), EC 1.3.1.9, 2.3.1.86
   Hexanoyl-ACP + NAD <-> NADH + H+ + (2E)-Hexenoyl-[acp]  (cytosol)
   Genes: vdn:NCTC11831_01240 or vdn:NCTC11831_01247

6. Fatty-Acid Synthase (rxn31324_c), EC 2.3.1.85, 2.3.1.86, 4.2.1.58
   (R)-3-Hydroxydecanoyl-[acyl-carrier protein] <-> (2E)-Decenoyl-[acp] + H2O + H+  (cytosol)
   Genes: vpr:Vpar_0534

7. 2enoyl-acp reductase (c10:0) (rxn31272_c), EC 1.3.1.9, 2.3.1.86
   Decanoyl-ACP + NAD <-> NADH + 2 H+ + (2E)-Decenoyl-[acp]  (cytosol)
   Genes: vdn:NCTC11831_01240 or vdn:NCTC11831_01247

8. decenoyl-[acyl-carrier-protein] delta2-trans-delta3-cis-isomerase (rxn07455_c), EC 5.3.3.14
   (2E)-Decenoyl-[acp] <-> cis-3-Decenoyl-[acyl-carrier protein]  (cytosol)
   Genes: vdn:NCTC11831_01555

9. Crotonoyl-[Acyl-Carrier-Protein] Hydratase (rxn31321_c), EC 4.2.1.58
   (R)-3-Hydroxybutanoyl-[acyl-carrier protein] <-> But-2-enoyl-[acyl-carrier protein] + H2O  (cytosol)
   Genes: vpr:Vpar_0534

10. 2enoyl-acp reductase (c4:0) (rxn31253_c), EC 1.3.1.9, 2.3.1.86
   Butyryl-ACP + NAD <-> NADH + 2 H+ + But-2-enoyl-[acyl-carrier protein]  (cytosol)
   Genes: vdn:NCTC11831_01240 or vdn:NCTC11831_01247

11. Fatty-Acid Synthase (rxn31325_c), EC 2.3.1.85, 2.3.1.86, 4.2.1.58
   D-3-Hydroxydodecanoyl-[acp] <-> (2E)-Dodecenoyl-[acp] + H2O  (cytosol)
   Genes: vpr:Vpar_0534

12. Trans Dodec-2-Enoyl-[Acp] Reductase (rxn25749_c), EC 1.3.1.9, 2.3.1.86
   Dodecanoyl-ACP + NAD <-> NADH + 2 H+ + (2E)-Dodecenoyl-[acp]  (cytosol)
   Genes: vdn:NCTC11831_01240 or vdn:NCTC11831_01247

13. Fatty-Acid Synthase (rxn31326_c), EC 2.3.1.85, 2.3.1.86, 4.2.1.59
   HMA <-> (2E)-Tetradecenoyl-[acp] + H2O  (cytosol)
   Genes: vpr:Vpar_0534

14. C-acyltransferase(decarboxylating, oxoacyl- and enoyl-reducing) (rxn31275_c), EC 1.3.1.9, 2.3.1.86
   Myristoyl-ACP + NAD <-> NADH + 2 H+ + (2E)-Tetradecenoyl-[acp]  (cytosol)
   Genes: vdn:NCTC11831_01240 or vdn:NCTC11831_01247

15. Fatty-Acid Synthase (rxn31327_c), EC 2.3.1.85, 2.3.1.86, 4.2.1.61
   R-3-hydroxypalmitoyl-acyl-carrierprotein- + 2 H+ <-> (2E)-Hexadecenoyl-[acp] + H2O  (cytosol)
   Genes: vpr:Vpar_0534

16. 2enoyl-acp reductase (c16:0) (rxn31277_c), EC 1.3.1.9, 2.3.1.86
   hexadecanoyl-acp + NAD <-> NADH + H+ + (2E)-Hexadecenoyl-[acp]  (cytosol)
   Genes: vdn:NCTC11831_01240 or vdn:NCTC11831_01247

17. (3R)-3-Hydroxypalmitoyl-[acyl-carrier-protein]:NADP+ oxidoreductase (rxn31257_c), EC 1.1.1.100, 2.3.1.85, 2.3.1.86
   NADP + 2 H+ + R-3-hydroxypalmitoyl-acyl-carrierprotein- <-> 3-oxohexadecanoyl-acp + NADPH  (cytosol)
   Genes: vdn:NCTC11831_01238

18. 3-oxoacyl-[acyl-carrier-protein] synthase (rxn31276_c), EC 2.3.1.179, 2.3.1.180, 2.3.1.41
   Myristoyl-ACP + Malonyl-acyl-carrierprotein- <-> CO2 + 3-oxohexadecanoyl-acp + ACP  (cytosol)
   Genes: vdn:NCTC11831_01235

19. 3-oxo-hexanoyl-[acyl-carrier protein] synthase (rxn38482_c), EC 2.3.1.179, 2.3.1.180, 2.3.1.41
   Malonyl-acyl-carrierprotein- + Butyryl-ACP <-> CO2 + 3-Oxohexanoyl-[acp] + ACP  (cytosol)
   Genes: vdn:NCTC11831_01235

20. 3-Hydroxyhexanoyl-[Acyl-Carrier Protein] Reductase (rxn38484_c), EC 1.1.1.100, 2.3.1.85, 2.3.1.86
   NADP + D-3-Hydroxyhexanoyl-[acp] <-> 3-Oxohexanoyl-[acp] + NADPH  (cytosol)
   Genes: vdn:NCTC11831_01238

21. 3-oxo-decanoyl-[acyl-carrier protein] synthase (rxn38486_c), EC 2.3.1.179, 2.3.1.180, 2.3.1.41
   Octanoyl-ACP + Malonyl-acyl-carrierprotein- <-> CO2 + 3-oxodecanoyl-acp + ACP  (cytosol)
   Genes: vdn:NCTC11831_01235

22. (3R)-3-Hydroxydecanoyl-[acyl-carrier-protein]:NADP+ oxidoreductase (rxn31255_c), EC 1.1.1.100, 2.3.1.85, 2.3.1.86
   NADP + (R)-3-Hydroxydecanoyl-[acyl-carrier protein] <-> 3-oxodecanoyl-acp + NADPH + H+  (cytosol)
   Genes: vdn:NCTC11831_01238

23. Beta-Ketoacyl-Acp Synthetase (rxn38490_c), EC 2.3.1.179, 2.3.1.180, 2.3.1.41
   Dodecanoyl-ACP + Malonyl-acyl-carrierprotein- <-> CO2 + 3-oxotetradecanoyl-acp + ACP  (cytosol)
   Genes: vdn:NCTC11831_01235

24. 3-Oxo-Meristoyl-[Acyl-Carrier Protein] Reductase (rxn38492_c), EC 1.1.1.100, 2.3.1.85, 2.3.1.86
   NADP + HMA <-> 3-oxotetradecanoyl-acp + NADPH  (cytosol)
   Genes: vdn:NCTC11831_01238

25. 3-oxo-octanoyl-[acyl-carrier protein] synthase (rxn38485_c), EC 2.3.1.179, 2.3.1.180, 2.3.1.41
   H+ + Hexanoyl-ACP + Malonyl-acyl-carrierprotein- <-> CO2 + 3-oxooctanoyl-acp + ACP  (cytosol)
   Genes: vdn:NCTC11831_01235

26. (3R)-3-Hydroxyoctanoyl-[acyl-carrier-protein]:NADP+ oxidoreductase (rxn31256_c), EC 1.1.1.100, 2.3.1.85, 2.3.1.86
   NADP + (R)-3-Hydroxyoctanoyl-[acyl-carrier protein] <-> 3-oxooctanoyl-acp + NADPH + H+  (cytosol)
   Genes: vdn:NCTC11831_01238

27. Acetoacetyl-[Acyl-Carrier Protein] Synthase (rxn37965_c), EC 2.3.1.179, 2.3.1.180, 2.3.1.41
   Acetyl-ACP + Malonyl-acyl-carrierprotein- <-> CO2 + Acetoacetyl-ACP + ACP  (cytosol)
   Genes: vdn:NCTC11831_01235

28. (3R)-3-Hydroxybutanoyl-[acyl-carrier protein]:NADP+ oxidoreductase (rxn31254_c), EC 1.1.1.100, 2.3.1.85, 2.3.1.86
   NADP + (R)-3-Hydroxybutanoyl-[acyl-carrier protein] <-> Acetoacetyl-ACP + NADPH  (cytosol)
   Genes: vdn:NCTC11831_01238

29. 3-oxo-dodecanoyl-[acyl-carrier protein] synthase (rxn38487_c), EC 2.3.1.179, 2.3.1.180, 2.3.1.41
   Decanoyl-ACP + Malonyl-acyl-carrierprotein- <-> CO2 + 3-oxododecanoyl-acp + ACP  (cytosol)
   Genes: vdn:NCTC11831_01235

30. 3-Oxo-Dodecanoyl-[Acyl-Carrier Protein] Reductase (rxn38489_c), EC 1.1.1.100, 2.3.1.85, 2.3.1.86
   NADP + D-3-Hydroxydodecanoyl-[acp] <-> 3-oxododecanoyl-acp + NADPH  (cytosol)
   Genes: vdn:NCTC11831_01238

31. 3-Oxoacyl-[Acyl-Carrier-Protein] Synthase Homolog (rxn30096_c), EC 2.3.1.-, 2.3.1.179, 2.3.1.41
   H+ + hexadecanoyl-acp + Malonyl-acyl-carrierprotein- <-> 3-Oxostearoyl-[acp] + CO2 + ACP  (cytosol)
   Genes: vdn:NCTC11831_01235

32. FabD (rxn30156_c), EC 2.3.1.39, 2.3.1.85, 2.3.1.86
   Malonyl-CoA + H+ + ACP <-> CoA + Malonyl-acyl-carrierprotein-  (cytosol)
   Genes: vdn:NCTC11831_01239